34105.52 (emmamglass/PATHGENN): Folate biosynthesis
Organism: Streptobacillus moniliformis
5 reactions and 3 genes.
The model file names no subsystems; reactions are grouped by the subsystem or pathway that their identifiers have in BiGG, VMH, KEGG or MetaCyc, so a group may be only a fragment of its pathway.
Identifiers like acit:HPK19_00685 are KEGG genes, often of other species, which seem to stand in for this genome's matching genes.

- GTP + H2O -> 8-amino-2,12,12-trihydroxy-4,4a,5a,6,9,10,11,11a,12,12a-decahydro-[1,3,2]dioxaphosphinino[4',5':5,6]pyrano[3,2-g]pteridine 2-oxide + PPi + H+ in the cytosol. Molybdenum Cofactor Biosynthesis Protein 1 (EC 4.1.99.18), encoded by acit:HPK19_00685 or spsy:AZE41_20175.
- H2O + GTP -> Formamidopyrimidine nucleoside triphosphate + H+ in the cytosol. Gtp 8,9-Hydrolase (EC 3.5.4.16), encoded by smf:Smon_1111.
- H2O + Formamidopyrimidine nucleoside triphosphate <-> Formate + 2,5-Diaminopyrimidine nucleoside triphosphate + H+ in the cytosol. Formamidopyrimidine Nucleoside Triphosphate Amidohydrolase (EC 3.5.4.16), encoded by smf:Smon_1111.
- 2,5-Diaminopyrimidine nucleoside triphosphate <-> 2,5-Diamino-6-(5'-triphosphoryl-3',4'-trihydroxy-2'-oxopentyl)- amino-4-oxopyrimidine in the cytosol. 2,5-Diaminopyrimidine Nucleoside Triphosphate Mutase (EC 3.5.4.16), encoded by smf:Smon_1111.
- 2,5-Diamino-6-(5'-triphosphoryl-3',4'-trihydroxy-2'-oxopentyl)- amino-4-oxopyrimidine -> 7,8-Dihydroneopterin 3'-triphosphate + H2O in the cytosol. 2-Amino-4-Hydroxy-6-(Erythro-1,2,3-Trihydroxypropyl) Dihydropteridine Triphosphate Hydrolase (EC 3.5.4.16), encoded by smf:Smon_1111.